EMBL GEMs Kingella denitrificans ATCC 33394: Oxidative Phosphorylation
Organism: Kingella denitrificans ATCC 33394
13 reactions and 16 genes.
The model file names no subsystems; reactions are grouped by the subsystem or pathway that their identifiers have in BiGG, VMH, KEGG or MetaCyc, so a group may be only a fragment of its pathway.

1. L-Lactate dehydrogenase (ubiquinone) (L_LACD2), EC 1.1.2.3
   L-Lactate + Ubiquinone-8 -> Pyruvate + Ubiquinol-8  (cytosol)
   Genes: I6I17_RS09025 or (I6I17_RS08950 and I6I17_RS08955 and I6I17_RS08960)

2. NADPH Quinone Reductase (Ubiquinone-8) (NADPHQR2)
   H+ + NADPH + Ubiquinone-8 -> NADP+ + Ubiquinol-8  (cytosol)
   Genes: I6I17_RS06340

3. NADPH Quinone Reductase (2-Demethylmenaquinone-8) (NADPHQR4)
   2-Demethylmenaquinone 8 + H+ + NADPH -> 2-Demethylmenaquinol 8 + NADP+  (cytosol)
   Genes: I6I17_RS06340

4. Nitrate reductase (Ubiquinol-8) (NO3R1)
   2 H+ [cytosol] + Nitrate [cytosol] + Ubiquinol-8 [cytosol] -> H2O [cytosol] + Nitrite [cytosol] + Ubiquinone-8 [cytosol] + 2 H+ [extracellular space]
   Genes: I6I17_RS03640 and narJ and narI and narH

5. Nitrate reductase (Ubiquinol-8) (periplasm) (NO3R1pp)
   2 H+ [cytosol] + Nitrate [cytosol] + Ubiquinol-8 [cytosol] -> H2O [cytosol] + Nitrite [cytosol] + Ubiquinone-8 [cytosol] + 2 H+ [periplasm]
   Genes: I6I17_RS03640 and narJ and narI and narH

6. QRr
   H+ + NADPH + Ubiquinone -> NADP+ + Ubiquinol  (cytosol)
   Genes: I6I17_RS02960

7. Succinate dehyrdogenase (SUCD4)
   FADH2 + Ubiquinone-8 -> FAD + Ubiquinol-8  (cytosol)
   Genes: sdhC and sdhA and I6I17_RS07145 and sdhD

8. Succinate dehydrogenase (irreversible) (SUCDi)
   Ubiquinone-8 + Succinate -> Fumarate + Ubiquinol-8  (cytosol)
   Genes: sdhC and sdhA and I6I17_RS07145 and sdhD

9. Thioredoxin reductase (NADPH) (TRDR), EC 1.8.1.9
   H+ + NADPH + Oxidized thioredoxin -> NADP+ + Reduced thioredoxin  (cytosol)
   Genes: trxB or (trxB and trxA)

10. L-Lactate dehydrogenase (menaquinone) (L_LACD3), EC 1.1.2.3
   L-Lactate + Menaquinone 8 -> Menaquinol 8 + Pyruvate  (cytosol)
   Genes: I6I17_RS09025 or (I6I17_RS08950 and I6I17_RS08955 and I6I17_RS08960)

11. Nitrate reductase (Menaquinol-8) (NO3R2)
   2 H+ [cytosol] + Menaquinol 8 [cytosol] + Nitrate [cytosol] -> H2O [cytosol] + Menaquinone 8 [cytosol] + Nitrite [cytosol] + 2 H+ [extracellular space]
   Genes: I6I17_RS03640 and narJ and narI and narH

12. NADPH Quinone Reductase (Menaquinone-8) (NADPHQR3)
   H+ + Menaquinone 8 + NADPH -> Menaquinol 8 + NADP+  (cytosol)
   Genes: I6I17_RS06340

13. Nitrate reductase (Menaquinol-8) (periplasm) (NO3R2pp)
   2 H+ [cytosol] + Menaquinol 8 [cytosol] + Nitrate [cytosol] -> H2O [cytosol] + Menaquinone 8 [cytosol] + Nitrite [cytosol] + 2 H+ [periplasm]
   Genes: I6I17_RS03640 and narJ and narI and narH

Genes: I6I17_RS09025, I6I17_RS08950, I6I17_RS08955, I6I17_RS08960, I6I17_RS06340, I6I17_RS03640, narJ, narI, narH, I6I17_RS02960, sdhC, sdhA, I6I17_RS07145, sdhD, trxB, trxA